1033741.6 (emmamglass/ProbioticsAndWomensHealth): Biosynthesis of type II polyketide products
Organism: Microvirga massiliensis
3 reactions and 2 genes.
The model file names no subsystems; reactions are grouped by the subsystem or pathway that their identifiers have in BiGG, VMH, KEGG or MetaCyc, so a group may be only a fragment of its pathway.

- (1R,2R,4S)-2-ethyl-2,7-dihydroxy-1-(methoxycarbonyl)-6,11-dioxo-4-{[2,3,6-trideoxy-4-O-{2,6-dideoxy-4-O-[(2S,5S,6S)-5-hydroxy-6-methyltetrahydro-2H-pyran-2-yl]-alpha-L-lyxo-hexopyranosyl}-3-(dimethylammonio)-alpha-L-lyxo-hexopyranosyl]oxy}-1,2,3,4,6,11-hexahydrotetracen-5-olate + O2 => (1R,2R,4S)-2-ethyl-2,7-dihydroxy-1-(methoxycarbonyl)-6,11-dioxo-4-{[2,3,6-trideoxy-4-O-{2,6-dideoxy-4-O-[(2R,6S)-6-methyl-5-oxotetrahydro-2H-pyran-2-yl]-alpha-L-lyxo-hexopyranosyl}-3-(dimethylammonio)-alpha-L-lyxo-hexopyranosyl]oxy}-1,2,3,4,6,11-hexahydrotetracen-5-olate + H2O2 in the cytosol. aclacinomycin N:oxygen oxidoreductase (EC 1.1.3.-, 1.1.3.45), encoded by ag:ABI15166.
- O2 + (1R,2R,4S)-2-ethyl-2,7-dihydroxy-1-(methoxycarbonyl)-6,11-dioxo-4-{[2,3,6-trideoxy-4-O-{2,6-dideoxy-4-O-[(2R,6S)-6-methyl-5-oxotetrahydro-2H-pyran-2-yl]-alpha-L-lyxo-hexopyranosyl}-3-(dimethylammonio)-alpha-L-lyxo-hexopyranosyl]oxy}-1,2,3,4,6,11-hexahydrotetracen-5-olate => (1R,2R,4S)-2-ethyl-2,7-dihydroxy-1-(methoxycarbonyl)-6,11-dioxo-4-{[2,3,6-trideoxy-4-O-{2,6-dideoxy-4-O-[(2R,6S)-6-methyl-5-oxo-5,6-dihydro-2H-pyran-2-yl]-alpha-L-lyxo-hexopyranosyl}-3-(dimethylazaniumyl)-alpha-L-lyxo-hexopyranosyl]oxy}-1,2,3,4,6,11-hexahydrotetracen-5-olate + H2O2 in the cytosol. aclacinomycin A:oxygen oxidoreductase (EC 1.3.3.-, 1.3.3.14), encoded by ag:ABI15166.
- Plicamycin => 4'-keto-mithramycin + 2 H+ in the cytosol. R09354, encoded by ag:CAK50787.